Pyruvate metabolism in an organism or community that the file does not name
Subsystem of E. coli iJR904 (bioasp/meneco-pp), a genome-scale metabolic model of an organism or community that the file does not name. It holds 9 reactions.
The model file names no subsystems; reactions are grouped by the subsystem or pathway that their identifiers have in BiGG, VMH, KEGG or MetaCyc, so a group may be only a fragment of its pathway.

reaction | equation | compartment | EC | gene rule | PMID
Acetate kinase | Acetate + ATP C10H12N5O13P3 <=> ADP C10H12N5O10P2 + Acetyl phosphate | cytosol | 2.7.2.1, 2.7.2.15 | - | -
Phosphotransacetylase | Acetyl-CoA + Phosphate <=> Acetyl phosphate + CoA | cytosol | 2.3.1.8 | - | -
Acetyl-CoA synthetase | Acetate + ATP C10H12N5O13P3 + CoA => Diphosphate + AMP C10H12N5O7P + Acetyl-CoA | cytosol | 6.2.1.1 | - | -
Acetaldehyde dehydrogenase (acetylating) | Acetaldehyde + CoA + NAD+ <=> H+ + Acetyl-CoA + NADH | cytosol | 1.2.1.10 | - | -
Alcohol dehydrogenase (ethanol) | Ethanol + NAD+ <=> H+ + Acetaldehyde + NADH | cytosol | 1.1.1.1, 1.1.1.71 | - | -
D-lactate dehydrogenase | lac-D + NAD+ <=> Pyruvate + H+ + NADH | cytosol | 1.1.1.28 | - | -
Pyruvate formate lyase | CoA + Pyruvate => Formate + Acetyl-CoA | cytosol | 2.3.1.54 | - | -
Formate-hydrogen lyase | Formate + H+ => CO2 + Hydrogen | cytosol | - | - | -
Oxaloacetate decarboxylase | H+ + Oxaloacetate => Pyruvate + CO2 | cytosol | 1.1.1.38, 1.1.1.40, 4.1.1.3 | - | -